Gut microbiome atlas model msp_0041: Terpenoid backbone biosynthesis
Organism: Prevotella copri 1 (metagenomic species pangenome msp_0041)
16 reactions.
The model file names no subsystems; reactions are grouped by the subsystem or pathway that their identifiers have in BiGG, VMH, KEGG or MetaCyc, so a group may be only a fragment of its pathway.

1. (R)-Mevalonate:NAD+ oxidoreductase (CoA-acetylating), EC 1.1.1.88
   2 NAD + CoA + Mevalonic acid <-> 2 NADH + 2 H+ + HMG-CoA  (cytosol)

2. ATP:(R)-5-phosphomevalonate phosphotransferase, EC 2.7.4.2
   ATP + 5-phosphomevalonate <-> ADP + 5-diphosphomevalonate  (cytosol)

3. ATP:(R)-5-diphosphomevalonate carboxy-lyase (dehydrating), EC 4.1.1.33
   ATP + 5-diphosphomevalonate -> ADP + Phosphate + CO2 + Isopentenyldiphosphate  (cytosol)

4. Isopentenyl-diphosphate delta3-delta2-isomerase, EC 5.3.3.2
   Isopentenyldiphosphate <-> DMAPP  (cytosol)

5. Dimethylallyl-diphosphate:isopentenyl-diphosphate, EC 2.5.1.1, 2.5.1.10, 2.5.1.29
   Isopentenyldiphosphate + DMAPP -> PPi + Geranyldiphosphate  (cytosol)

6. Geranyl-diphosphate:isopentenyl-diphosphate geranyltrans-transferase, EC 2.5.1.1, 2.5.1.10, 2.5.1.29
   Isopentenyldiphosphate + Geranyldiphosphate -> PPi + Farnesyldiphosphate  (cytosol)

7. trans,trans-Farnesyl-diphosphate:isopentenyl-diphosphate, EC 2.5.1.29
   Isopentenyldiphosphate + Farnesyldiphosphate -> PPi + Geranylgeranyl diphosphate  (cytosol)

8. Hexaprenyl-pyrophosphate-synthase, EC 2.5.1.83
   3 Isopentenyldiphosphate + Farnesyldiphosphate -> 3 PPi + all-trans-Hexaprenyl diphosphate  (cytosol)

9. di-trans,poly-cis-Decaprenyl-diphosphate:isopentenyl-diphosphate, EC 2.5.1.31
   7 Isopentenyldiphosphate + trans,trans,cis-Geranylgeranyl diphosphate -> 7 PPi + Bactoprenyl diphosphate  (cytosol)

10. CTP: 2-C-Methyl-D-erythritol 4-phosphate cytidylyltransferase, EC 2.7.7.60
   CTP + 2-C-methyl-D-erythritol4-phosphate <-> PPi + 4--cytidine5-diphospho-2-C-methyl-D-erythritol  (cytosol)

11. ATP: 4-(Cytidine 5'-diphospho)-2-C-methyl-D-erythritol, EC 2.7.1.148
   ATP + 4--cytidine5-diphospho-2-C-methyl-D-erythritol <-> ADP + 2-phospho-4--cytidine5-diphospho-2-C-methyl-D-erythritol  (cytosol)

12. 2-Phospho-4-(cytidine 5'-diphospho)-2-C-methyl-D-erythritol, EC 4.6.1.12
   CMP + 2-C-methyl-D-erythritol2-4-cyclodiphosphate -> 2-phospho-4--cytidine5-diphospho-2-C-methyl-D-erythritol  (cytosol)

13. 1-Deoxy-D-xylulose-5-phosphate isomeroreductase, EC 1.1.1.267
   NADP + 2-C-methyl-D-erythritol4-phosphate <-> NADPH + H+ + 1-deoxy-D-xylulose5-phosphate  (cytosol)

14. (E)-4-hydroxy-3-methylbut-2-en-1-yl-diphosphate:oxidized ferredoxinoxidoreductase (hydrating), EC 1.17.7.1
   2-C-methyl-D-erythritol2-4-cyclodiphosphate + 2 Reducedferredoxin <-> H2O + 1-Hydroxy-2-methyl-2-butenyl 4-diphosphate + 2 Oxidizedferredoxin  (cytosol)

15. isopentenyl-diphosphate:NAD(P)+ oxidoreductase, EC 1.17.1.2
   NADPH + H+ + 1-Hydroxy-2-methyl-2-butenyl 4-diphosphate -> H2O + NADP + Isopentenyldiphosphate  (cytosol)

16. 1-hydroxy-2-methyl-2-(E)-butenyl 4-diphosphate reductase (dmpp), EC 1.17.1.2
   NADH + H+ + 1-Hydroxy-2-methyl-2-butenyl 4-diphosphate -> H2O + NAD + DMAPP  (cytosol)